One subsystem of Path2Models BMID000000140451, a genome-scale metabolic model of Micrococcus luteus (strain ATCC 4698 / DSM 20030 / JCM 1464 / NBRC 3333 / NCIMB 9278 / NCTC 2665 / VKM Ac-2230): 2 reactions and 5 genes.
The model assigns no subsystems; reactions are grouped by the KEGG pathway of their KEGG reaction, so a group may be only a fragment of its pathway. Arrows are two-way because the pipeline did not curate directions.

- 2-oxoglutarate + L-phenylalanine <=> keto-phenylpyruvate + L-glutamate in the intracellular. L-Phenylalanine:2-oxoglutarate aminotransferase (EC 2.6.1.1, 2.6.1.24, 2.6.1.42, 2.6.1.5, 2.6.1.57, 2.6.1.58, 2.6.1.60, 2.6.1.7, 2.6.1.9), encoded by Mlut_07350 or Mlut_20100 or MetaCyc_GHH6_1730_MONOMER or MetaCyc_GHH6_883_MONOMER or MetaCyc_GHH6_2111_MONOMER.
- pyruvate + L-phenylalanine <=> keto-phenylpyruvate + L-alanine zwitterion in the intracellular. L-phenylalanine:pyruvate aminotransferase (EC 2.6.1.58), encoded by Mlut_07350 or Mlut_20100.

Genes: Mlut_07350, Mlut_20100, MetaCyc_GHH6_1730_MONOMER, MetaCyc_GHH6_883_MONOMER, MetaCyc_GHH6_2111_MONOMER

Subsystem: Tropane, piperidine and pyridine alkaloid biosynthesis